Pathway: Valine, leucine and isoleucine degradation - Legionella pneumophila subsp. pneumophila Philadelphia 1 (serogroup 1)
KEGG pathway lpn00280
Organism: Legionella pneumophila subsp. pneumophila Philadelphia 1 (serogroup 1) (Prokaryotes > Bacteria > other Gammaproteobacteria > Legionella)
Genes are placed on KEGG's reference pathway by orthology. The organism may not use every step.
Class: Metabolism > Amino acid metabolism

[Leucine degradation, leucine => acetoacetate + acetyl-CoA (module M00036, partly present)]
1) L-Leucine <=> 4-Methyl-2-oxopentanoate. Reaction R01090. No gene is listed for this step.
2) 4-Methyl-2-oxopentanoate + Enzyme N6-(lipoyl)lysine => [Dihydrolipoyllysine-residue (2-methylpropanoyl)transferase] S-(3-methylbutanoyl)dihydrolipoyllysine. 4-Methyl-2-oxopentanoate + Thiamin diphosphate <=> 3-Methyl-1-hydroxybutyl-ThPP + CO2 (R07601, EC 1.2.4.4). Catalysed by 2-oxoisovalerate dehydrogenase E1 component subunit alpha: lpg1558; 2-oxoisovalerate dehydrogenase E1 component subunit beta: lpg1559; 2-oxoisovalerate dehydrogenase E1 component: lpg2581. Then: 3-Methyl-1-hydroxybutyl-ThPP + Enzyme N6-(lipoyl)lysine <=> [Dihydrolipoyllysine-residue (2-methylpropanoyl)transferase] S-(3-methylbutanoyl)dihydrolipoyllysine + Thiamin diphosphate (R07602, EC 1.2.4.4). Catalysed by 2-oxoisovalerate dehydrogenase E1 component subunit alpha: lpg1558; 2-oxoisovalerate dehydrogenase E1 component subunit beta: lpg1559; 2-oxoisovalerate dehydrogenase E1 component: lpg2581.
3) [Dihydrolipoyllysine-residue (2-methylpropanoyl)transferase] S-(3-methylbutanoyl)dihydrolipoyllysine => 3-Methylbutanoyl-CoA + Enzyme N6-(dihydrolipoyl)lysine. 3-Methylbutanoyl-CoA + Enzyme N6-(dihydrolipoyl)lysine <=> CoA + [Dihydrolipoyllysine-residue (2-methylpropanoyl)transferase] S-(3-methylbutanoyl)dihydrolipoyllysine (R04097, EC 2.3.1.168). Catalysed by 2-oxoisovalerate dehydrogenase E2 component (dihydrolipoyl transacylase): lpg1560.
4) Enzyme N6-(dihydrolipoyl)lysine => Enzyme N6-(lipoyl)lysine. Enzyme N6-(dihydrolipoyl)lysine + NAD+ <=> Enzyme N6-(lipoyl)lysine + NADH + H+ (R07618, EC 1.8.1.4). Catalysed by dihydrolipoyl dehydrogenase: lpdA (lpg1502).
5) From the product of step 3: 3-Methylbutanoyl-CoA => 3-Methylcrotonyl-CoA. 3-Methylbutanoyl-CoA + FAD <=> 3-Methylcrotonyl-CoA + FADH2 (R04095, EC 1.3.8.4). Catalysed by isovaleryl-CoA dehydrogenase: lpg1824.
6) 3-Methylcrotonyl-CoA => 3-Methylglutaconyl-CoA. ATP + 3-Methylcrotonyl-CoA + HCO3- <=> ADP + Orthophosphate + 3-Methylglutaconyl-CoA (R04138, EC 6.4.1.4). Catalysed by 3-methylcrotonyl-CoA carboxylase alpha subunit: lpg1829; 3-methylcrotonyl-CoA carboxylase beta subunit: lpg1827.
7) 3-Methylglutaconyl-CoA <=> (S)-3-Hydroxy-3-methylglutaryl-CoA. (S)-3-Hydroxy-3-methylglutaryl-CoA <=> 3-Methylglutaconyl-CoA + H2O (R02085, EC 4.2.1.18). Catalysed by methylglutaconyl-CoA hydratase: lpg1828.
8) (S)-3-Hydroxy-3-methylglutaryl-CoA => Acetoacetate. (S)-3-Hydroxy-3-methylglutaryl-CoA <=> Acetyl-CoA + Acetoacetate (R01360, EC 4.1.3.4). Catalysed by hydroxymethylglutaryl-CoA lyase: mvaB (lpg1830).

[Further reactions]
* L-Leucine <=> 4-Methyl-2-oxopentanoate. L-Leucine + H2O + NAD+ <=> 4-Methyl-2-oxopentanoate + Ammonia + NADH + H+ (R01088, EC 1.4.1.9). Catalysed by leucine dehydrogenase: lpg2276.
* 3-Methyl-2-oxobutanoic acid + Thiamin diphosphate => 2-Methyl-1-hydroxypropyl-ThPP. 3-Methyl-2-oxobutanoic acid + Thiamin diphosphate <=> 2-Methyl-1-hydroxypropyl-ThPP + CO2 (R07599, EC 1.2.4.4). Catalysed by 2-oxoisovalerate dehydrogenase E1 component subunit alpha: lpg1558; 2-oxoisovalerate dehydrogenase E1 component subunit beta: lpg1559; 2-oxoisovalerate dehydrogenase E1 component: lpg2581.
* 2-Methyl-1-hydroxypropyl-ThPP + Enzyme N6-(lipoyl)lysine <=> [Dihydrolipoyllysine-residue (2-methylpropanoyl)transferase] S-(2-methylpropanoyl)dihydrolipoyllysine + Thiamin diphosphate (R07600, EC 1.2.4.4). Catalysed by 2-oxoisovalerate dehydrogenase E1 component subunit alpha: lpg1558; 2-oxoisovalerate dehydrogenase E1 component subunit beta: lpg1559; 2-oxoisovalerate dehydrogenase E1 component: lpg2581.
* (S)-3-Methyl-2-oxopentanoic acid + Thiamin diphosphate => 2-Methyl-1-hydroxybutyl-ThPP. (S)-3-Methyl-2-oxopentanoic acid + Thiamin diphosphate <=> 2-Methyl-1-hydroxybutyl-ThPP + CO2 (R07603, EC 1.2.4.4). Catalysed by 2-oxoisovalerate dehydrogenase E1 component subunit alpha: lpg1558; 2-oxoisovalerate dehydrogenase E1 component subunit beta: lpg1559; 2-oxoisovalerate dehydrogenase E1 component: lpg2581.
* Enzyme N6-(lipoyl)lysine + 2-Methyl-1-hydroxybutyl-ThPP => [Dihydrolipoyllysine-residue (2-methylpropanoyl)transferase] S-(2-methylbutanoyl)dihydrolipoyllysine + Thiamin diphosphate. 2-Methyl-1-hydroxybutyl-ThPP + Enzyme N6-(lipoyl)lysine <=> [Dihydrolipoyllysine-residue (2-methylpropanoyl)transferase] S-(2-methylbutanoyl)dihydrolipoyllysine + Thiamin diphosphate (R07604, EC 1.2.4.4). Catalysed by 2-oxoisovalerate dehydrogenase E1 component subunit alpha: lpg1558; 2-oxoisovalerate dehydrogenase E1 component subunit beta: lpg1559; 2-oxoisovalerate dehydrogenase E1 component: lpg2581.
* [Dihydrolipoyllysine-residue (2-methylpropanoyl)transferase] S-(2-methylbutanoyl)dihydrolipoyllysine => (S)-2-Methylbutanoyl-CoA + Enzyme N6-(dihydrolipoyl)lysine. (S)-2-Methylbutanoyl-CoA + Enzyme N6-(dihydrolipoyl)lysine <=> CoA + [Dihydrolipoyllysine-residue (2-methylpropanoyl)transferase] S-(2-methylbutanoyl)dihydrolipoyllysine (R03174, EC 2.3.1.168). Catalysed by 2-oxoisovalerate dehydrogenase E2 component (dihydrolipoyl transacylase): lpg1560.
* 2-Methylbut-2-enoyl-CoA => (2S,3S)-3-Hydroxy-2-methylbutanoyl-CoA. (2S,3S)-3-Hydroxy-2-methylbutanoyl-CoA <=> 2-Methylbut-2-enoyl-CoA + H2O (R04204, EC 4.2.1.17). Catalysed by 3-hydroxyacyl-CoA dehydrogenase / enoyl-CoA hydratase / 3-hydroxybutyryl-CoA epimerase: yfcX (lpg1596).
* (2S,3S)-3-Hydroxy-2-methylbutanoyl-CoA <=> 2-Methylacetoacetyl-CoA. (2S,3S)-3-Hydroxy-2-methylbutanoyl-CoA + NAD+ <=> 2-Methylacetoacetyl-CoA + NADH + H+ (R04203, EC 1.1.1.35). Catalysed by 3-hydroxyacyl-CoA dehydrogenase / enoyl-CoA hydratase / 3-hydroxybutyryl-CoA epimerase: yfcX.
* 2-Methylacetoacetyl-CoA => Propanoyl-CoA + Acetyl-CoA. Propanoyl-CoA + Acetyl-CoA <=> CoA + 2-Methylacetoacetyl-CoA (R00927, EC 2.3.1.16). Catalysed by acetyl-CoA acyltransferase: fadA (lpg1353).
* Acetyl-CoA <=> Acetoacetyl-CoA. 2 Acetyl-CoA <=> CoA + Acetoacetyl-CoA (R00238, EC 2.3.1.16, 2.3.1.9). Catalysed by acetyl-CoA C-acetyltransferase: atoB (lpg1825), lpg1597; acetyl-CoA acyltransferase: fadA.
* [Dihydrolipoyllysine-residue (2-methylpropanoyl)transferase] S-(2-methylpropanoyl)dihydrolipoyllysine => 2-Methylpropanoyl-CoA + Enzyme N6-(dihydrolipoyl)lysine. 2-Methylpropanoyl-CoA + Enzyme N6-(dihydrolipoyl)lysine <=> CoA + [Dihydrolipoyllysine-residue (2-methylpropanoyl)transferase] S-(2-methylpropanoyl)dihydrolipoyllysine (R02662, EC 2.3.1.168). Catalysed by 2-oxoisovalerate dehydrogenase E2 component (dihydrolipoyl transacylase): lpg1560.
* 2-Methylprop-2-enoyl-CoA => (S)-3-Hydroxyisobutyryl-CoA. 2-Methylprop-2-enoyl-CoA + H2O <=> (S)-3-Hydroxyisobutyryl-CoA (R04224, EC 4.2.1.17). Catalysed by 3-hydroxyacyl-CoA dehydrogenase / enoyl-CoA hydratase / 3-hydroxybutyryl-CoA epimerase: yfcX.
* (S)-3-Hydroxyisobutyrate <=> (S)-Methylmalonate semialdehyde. (S)-3-Hydroxyisobutyrate + NAD+ <=> (S)-Methylmalonate semialdehyde + NADH + H+ (R05066, EC 1.1.1.31). Catalysed by 3-hydroxyisobutyrate dehydrogenase: lpg0128.
* 3-Methylcrotonyl-CoA <=> 3-Hydroxyisovaleryl-CoA. 3-Hydroxyisovaleryl-CoA <=> 3-Methylcrotonyl-CoA + H2O (R04137, EC 4.2.1.17). Catalysed by 3-hydroxyacyl-CoA dehydrogenase / enoyl-CoA hydratase / 3-hydroxybutyryl-CoA epimerase: yfcX.
* Acetoacetate => Acetoacetyl-CoA. ATP + Acetoacetate + CoA <=> AMP + Diphosphate + Acetoacetyl-CoA (R01357, EC 6.2.1.16). Catalysed by acetoacetyl-CoA synthetase: lpg1831.
* L-Valine <=> 3-Methyl-2-oxobutanoic acid. L-Valine + H2O + NAD+ <=> 3-Methyl-2-oxobutanoic acid + Ammonia + NADH + H+ (R01434, EC 1.4.1.9). Catalysed by leucine dehydrogenase: lpg2276.
* 2-Methyl-3-oxopropanoate => Propanoyl-CoA. 2-Methyl-3-oxopropanoate + CoA + NAD+ <=> Propanoyl-CoA + CO2 + NADH + H+ (R00922, EC 1.2.1.27). Catalysed by malonate-semialdehyde dehydrogenase (acetylating) / methylmalonate-semialdehyde dehydrogenase: mmsA (lpg0129).
* L-3-Aminoisobutanoate <=> (S)-Methylmalonate semialdehyde. L-3-Aminoisobutanoate + 2-Oxoglutarate <=> (S)-Methylmalonate semialdehyde + L-Glutamate (R04188, EC 2.6.1.22). Catalysed by 4-aminobutyrate aminotransferase / (S)-3-amino-2-methylpropionate transaminase / 5-aminovalerate transaminase: gabT (lpg0239).
